Path2Models BMID000000142111: Selenocompound metabolism
Organism: Mycoplasma hyopneumoniae (strain 168)
5 reactions and 3 genes.
The model assigns no subsystems; reactions are grouped by the KEGG pathway of their KEGG reaction, so a group may be only a fragment of its pathway. Arrows are two-way because the pipeline did not curate directions.

reaction | equation | compartment | EC | gene rule | PMID
Hydrogen selenide:NADP+ oxidoreductase | 2 H(+) + 3 H2O + 3 NADP(+) + hydrogen selenide ⇌ 5 H(+) + selenous acid + 3 NADPH | intracellular | 1.8.1.2, 1.8.1.9 | MHP168_102 | -
Selenomethionine:tRNAMet ligase (AMP-forming) | diphosphate(3-) + AMP + Sem-tRNA(Met) ⇌ L-selenomethionine + ATP + tRNA(Met) | intracellular | 6.1.1.10 | MHP168_402 | -
L-selenocysteine selenide-lyase (L-alanine-forming) | H(+) + L-alanine zwitterion + an oxidized electron acceptor + hydrogen selenide ⇌ AH2 + L-selenocysteine zwitterion | intracellular | 4.4.1.16 | MHP168_139 | -
Se-methyl-L-selenocysteine methaneselenol-lyase (deaminating; pyruvate-forming) | H2O + Se-methyl-L-selenocysteine zwitterion ⇌ NH4(+) + pyruvate + methylselenol | intracellular | 4.4.1.16 | MHP168_139 | -
methaneselenol:NADP+ oxidoreductase | 2 H2O + 2 NADP(+) + methylselenol ⇌ 2 H(+) + Methylselenic acid + 2 NADPH | intracellular | 1.8.1.9 | MHP168_102 | -

Genes: MHP168_102, MHP168_402, MHP168_139